AGORA2 Escherichia coli P0304816 8: Sulfur metabolism
Organism: Escherichia coli P0304816 8
8 reactions and 10 genes.

- Menaquinol 8 + Phosphoadenosine phosphosulfate → 2 proton + Menaquinone 8 + adenosine 3,5-bismonophosphate(4-) + Sulfite in the cytosol. Adenosine phosphosulfate reductase (Menaquinol) (EC 1.8.4.8), encoded by 1116184.3.2841_12.peg.
- 5 proton + 3 Nicotinamide adenine dinucleotide phosphate - reduced + Sulfite → 3 Water + Hydrogen sulfide + 3 Nicotinamide adenine dinucleotide phosphate in the cytosol. sulfite reductase (NADPH2) (EC 1.8.1.2), encoded by 1116184.3.2842_14.peg or 1116184.3.2843_15.peg.
- hydrogen cyanide + thiosulfate(2-) ⇌ proton + Sulfite + thiocyanate in the cytosol. Thiosulfate Sulfurtransferase (EC 2.8.1.1), encoded by ECP03048168_RS18140.
- ATP + GTP + Water + sulfate → 5-adenylyl sulfate(2-) + GDP + hydrogenphosphate + Diphosphate in the cytosol. Sulfate adenyltransferase (EC 2.7.7.4), encoded by ECP03048168_RS14410 and ECP03048168_RS14415.
- 2-Oxoglutarate + O2 + Taurine → Aminoacetaldehyde + Carbon dioxide + proton + Sulfite + Succinate in the cytosol. Taurine dioxygenase (EC 1.14.11.17), encoded by ECP03048168_RS01835.
- Reduced FMN + O2 + Taurine → Aminoacetaldehyde + FMN + Water + proton + Sulfite in the cytosol. FMN-dependent monooxygenase taurine, encoded by ECP03048168_RS04715.
- Water + Phosphoadenosine phosphosulfate + Reduced thioredoxin → AMP + 2 proton + hydrogenphosphate + Sulfite + Oxidized thioredoxin in the cytosol. AMP,sulfite:thioredoxin-disulfide oxidoreductase(adenosine-5-phosphosulfate-forming) (EC 1.8.4.10), encoded by unknown gene and ECP03048168_RS14470.
- proton + Nicotinamide adenine dinucleotide phosphate - reduced + Oxidized thioredoxin ⇌ Nicotinamide adenine dinucleotide phosphate + Reduced thioredoxin in the cytosol. Thioredoxin reductase (EC 1.8.1.9), encoded by ECP03048168_RS04475.

Genes: 1116184.3.2841_12.peg, ECP03048168_RS14470, ECP03048168_RS14410, ECP03048168_RS14415, 1116184.3.2842_14.peg, 1116184.3.2843_15.peg, ECP03048168_RS01835, ECP03048168_RS04715, ECP03048168_RS18140, ECP03048168_RS04475